# De Novo Triacylglycerol Biosynthesis TG(18:3(9Z,12Z,15Z)/20:3(8Z,11Z,14Z)/22:6(4Z,7Z,10Z,13Z,16Z,19Z)) (SMP0067182, PW068192)

Organism: Mus musculus
Category: Metabolic

## Summary
A triglyceride (TG, triacylglycerol, TAG, or triacylglyceride) is an ester derived from glycerol and three fatty acids. Triglycerides are the main constituents of body fat in humans and other animals, as well as vegetable fat. They are also present in the blood to enable the bidirectional transference of adipose fat and blood glucose from the liver, and are a major component of human skin oils (Wikipedia). De novo biosynthesis of triglycerides is also known as the phosphatidic acid pathway, and it is mainly associated with the liver and adipose tissue. All membrane-localized enzymes are coloured dark green in the image. First, dihydroxyacetone phosphate (or glycerone phosphate) from glycolysis is used by the cytosolic enzyme glycerol-3-phosphate dehydrogenase [NAD(+)] to synthesize sn-glycerol 3-phosphate. Second, the mitochondrial outer membrane enzyme glycerol-3-phosphate acyltransferase esterifies an acyl-group to the sn-1 position of sn-glycerol 3-phosphate to form 1-acyl-sn-glycerol 3-phosphate (lysophosphatidic acid or LPA). The next three steps are localized to the endoplasmic reticulum membrane. The enzyme 1-acyl-sn-glycerol-3-phosphate acyltransferase converts LPA into phosphatidic acid (1,2-diacyl-sn-glycerol 3-phosphate) by esterifying an acyl-group to the sn-2 position of the glycerol backbone. Next, magnesium-dependent phosphatidate phosphatase catalyzes the conversion of phosphatidic acid into diacylglycerol. Last, the enzyme diacylglycerol O-acyltransferase synthesizes triacylglycerol from diacylglycerol and a fatty acyl-CoA.

## Proteins
Diacylglycerol O-acyltransferase 1 (Dgat1, Q9Z2A7); Glycerol-3-phosphate acyltransferase 1, mitochondrial (Gpam, Q61586); Phosphatidate phosphatase LPIN1 (Lpin1, Q91ZP3); 1-acyl-sn-glycerol-3-phosphate acyltransferase beta (Agpat2, Q8K3K7); Glycerol-3-phosphate dehydrogenase [NAD(+)], cytoplasmic (Gpd1, P13707)

## Metabolites
Coenzyme A; DG(18:3(9Z,12Z,15Z)/20:3(8Z,11Z,14Z)/0:0); Dihomo-gamma-Linolenoyl-CoA; Dihydroxyacetone phosphate; Docosahexaenoyl-CoA; Glycerol 3-phosphate; Hydrogen Ion; LPA(18:3(9Z,12Z,15Z)/0:0); NAD; NADH; PA(18:3(9Z,12Z,15Z)/20:3(8Z,11Z,14Z)); Phosphate; TG(18:3(9Z,12Z,15Z)/20:3(8Z,11Z,14Z)/22:6(4Z,7Z,10Z,13Z,16Z,19Z)); Water; alpha-Linolenoyl-CoA

## Steps
1. NADH + Dihydroxyacetone phosphate + Hydrogen Ion => NAD + Glycerol 3-phosphate; catalyst: Glycerol-3-phosphate dehydrogenase [NAD(+)], cytoplasmic (Gpd1)
2. alpha-Linolenoyl-CoA + Glycerol 3-phosphate => Coenzyme A + LPA(18:3(9Z,12Z,15Z)/0:0); catalyst: Glycerol-3-phosphate acyltransferase 1, mitochondrial (Gpam)
3. Transport: LPA(18:3(9Z,12Z,15Z)/0:0) [Mitochondrial Outer Membrane] => LPA(18:3(9Z,12Z,15Z)/0:0) [Endoplasmic Reticulum Membrane]
4. Dihomo-gamma-Linolenoyl-CoA + LPA(18:3(9Z,12Z,15Z)/0:0) => Coenzyme A + PA(18:3(9Z,12Z,15Z)/20:3(8Z,11Z,14Z)); catalyst: 1-acyl-sn-glycerol-3-phosphate acyltransferase beta (Agpat2)
5. Water + PA(18:3(9Z,12Z,15Z)/20:3(8Z,11Z,14Z)) => DG(18:3(9Z,12Z,15Z)/20:3(8Z,11Z,14Z)/0:0) + Phosphate; catalyst: Phosphatidate phosphatase LPIN1 (Lpin1)
6. DG(18:3(9Z,12Z,15Z)/20:3(8Z,11Z,14Z)/0:0) + Docosahexaenoyl-CoA => Coenzyme A + TG(18:3(9Z,12Z,15Z)/20:3(8Z,11Z,14Z)/22:6(4Z,7Z,10Z,13Z,16Z,19Z)); catalyst: Diacylglycerol O-acyltransferase 1 (Dgat1)

## Linked pathways
Glycolysis via Dihydroxyacetone phosphate